The Consensus Genome-Scale Metabolic Model of Yeast (hongzhonglu/digital_cell_course): Pentose and glucuronate interconversions
Organism: Saccharomyces cerevisiae S288C
4 reactions and 1 gene.

1. L-arabinitol:NAD+ 4-oxidoreductase (L-xylulose-forming), EC 1.1.1.12
   L-arabinitol + NAD -> H+ + NADH + L-xylulose  (cytoplasm)
   KEGG R01903; MetaNetX MNXR137988
   Note: added after the Biolog update (PR #149); rhea:16381;D-arabinose_C Source | MetaNetX ID curated (PR #220)

2. Xylitol:NADP+ 4-oxidoreductase (L-xylulose-forming), EC 1.1.1.10
   H+ + NADPH + L-xylulose <-> NADP(+) + xylitol  (cytoplasm)
   KEGG R01904; MetaNetX MNXR105265
   Note: added after the Biolog update (PR #149); rhea:17025;D-arabinose_C Source

3. D-arabinitol:NAT 4-oxidoreductase, EC 1.1.1.11
   NAD + D-arabinitol -> D-xylulose + H+ + NADH  (cytoplasm)
   KEGG R05604; MetaNetX MNXR95188
   Note: added after the Biolog update (PR #149); rhea:17921;D-arabinose_C Source

4. xylulokinase, EC 2.7.1.17
   ATP + D-xylulose -> ADP + D-xylulose 5-phosphate + H+  (cytoplasm)
   Genes: XKS1
   KEGG R01639; MetaNetX MNXR105255